EMBL GEMs Holdemanella biformis DSM 3989: Glycerophospholipid metabolism
Organism: Holdemanella biformis DSM 3989
25 reactions and 4 genes.
The model file names no subsystems; reactions are grouped by the subsystem or pathway that their identifiers have in BiGG, VMH, KEGG or MetaCyc, so a group may be only a fragment of its pathway.

1. 2-acyl-glycerophospho-ethanolamine acyltransferase (n-C12:0) (2AGPEAT120)
   2-Acyl-sn-glycero-3-phosphoethanolamine (n-C12:0) + ATP + Dodecanoate (n-C12:0) → AMP + Phosphatidylethanolamine (didodecanoyl, n-C12:0) + Diphosphate  (cytosol)

2. 2-acyl-glycerophospho-ethanolamine acyltransferase (n-C14:0) (2AGPEAT140)
   2-Acyl-sn-glycero-3-phosphoethanolamine (n-C14:0) + ATP + Tetradecanoate (n-C14:0) → AMP + Phosphatidylethanolamine (ditetradecanoyl, n-C14:0) + Diphosphate  (cytosol)

3. 2-acyl-glycerophospho-ethanolamine acyltransferase (n-C14:1) (2AGPEAT141)
   2-Acyl-sn-glycero-3-phosphoethanolamine (n-C14:1) + ATP + Tetradecenoate (n-C14:1) → AMP + Phosphatidylethanolamine (ditetradec-7-enoyl, n-C14:1) + Diphosphate  (cytosol)

4. 2-acyl-glycerophospho-ethanolamine acyltransferase (n-C16:0) (2AGPEAT160), EC 2.3.1.40
   2-Acyl-sn-glycero-3-phosphoethanolamine (n-C16:0) + ATP + Hexadecanoate (n-C16:0) → AMP + Phosphatidylethanolamine (dihexadecanoyl, n-C16:0) + Diphosphate  (cytosol)

5. 2-acyl-glycerophospho-ethanolamine acyltransferase (n-C16:1) (2AGPEAT161)
   2-Acyl-sn-glycero-3-phosphoethanolamine (n-C16:1) + ATP + Hexadecenoate (n-C16:1) → AMP + Phosphatidylethanolamine (dihexadec-9enoyl, n-C16:1) + Diphosphate  (cytosol)

6. 2-acyl-glycerophospho-ethanolamine acyltransferase (n-C18:0) (2AGPEAT180), EC 2.3.1.40
   2-Acyl-sn-glycero-3-phosphoethanolamine (n-C18:0) + ATP + Octadecanoate (n-C18:0) → AMP + Phosphatidylethanolamine (dioctadecanoyl, n-C18:0) + Diphosphate  (cytosol)

7. 2-acyl-glycerophospho-ethanolamine acyltransferase (n-C18:1) (2AGPEAT181)
   2-Acyl-sn-glycero-3-phosphoethanolamine (n-C18:1) + ATP + Octadecenoate (n-C18:1) → AMP + Phosphatidylethanolamine (dioctadec-11-enoyl, n-C18:1) + Diphosphate  (cytosol)

8. 2-acyl-glycerophospho-glycerol acyltransferase (n-C14:0) (2AGPGAT140)
   2-Acyl-sn-glycero-3-phosphoglycerol (n-C14:0) + ATP + Tetradecanoate (n-C14:0) → AMP + Phosphatidylglycerol (ditetradecanoyl, n-C14:0) + Diphosphate  (cytosol)

9. 2-acyl-glycerophospho-glycerol acyltransferase (n-C16:0) (2AGPGAT160)
   2-Acyl-sn-glycero-3-phosphoglycerol (n-C16:0) + ATP + Hexadecanoate (n-C16:0) → AMP + Phosphatidylglycerol (dihexadecanoyl, n-C16:0) + Diphosphate  (cytosol)

10. 2-acyl-glycerophospho-glycerol acyltransferase (n-C18:0) (2AGPGAT180)
   2-Acyl-sn-glycero-3-phosphoglycerol (n-C18:0) + ATP + Octadecanoate (n-C18:0) → AMP + Phosphatidylglycerol (dioctadecanoyl, n-C18:0) + Diphosphate  (cytosol)

11. Diacylglycerol kinase (n-C14:0) (DAGK140)
   1,2-Diacyl-sn-glycerol (ditetradecanoyl, n-C14:0) + ATP → ADP + H+ + 1,2-ditetradecanoyl-sn-glycerol 3-phosphate  (cytosol)

12. CDP-diacylglycerol synthetase (n-C14:0) (DASYN140), EC 2.7.7.41
   CTP + H+ + 1,2-ditetradecanoyl-sn-glycerol 3-phosphate → CDP-1,2-ditetradecanoylglycerol + Diphosphate  (cytosol)
   Genes: EUBIFOR_RS09825 [WP_003865895_1] or EUBIFOR_RS09860 [WP_003865902_1]

13. CDP-Diacylglycerol pyrophostatase (n-C14:0) (CDAPPA140), EC 3.6.1.26
   CDP-1,2-ditetradecanoylglycerol + H2O → CMP + 2 H+ + 1,2-ditetradecanoyl-sn-glycerol 3-phosphate  (cytosol)

14. Glycerol-3-phosphate dehydrogenase (NAD) (G3PD1), EC 1.1.1.94
   Glycerol 3-phosphate + NAD+ ⇌ Dihydroxyacetone phosphate + H+ + NADH  (cytosol)
   Genes: EUBIFOR_RS06135 [WP_003865107_1] or EUBIFOR_RS07240 [WP_003865344_1]

15. Phosphatidate phosphatase (periplasmic, n-C14:0) (PAPA140pp)
   H2O + 1,2-ditetradecanoyl-sn-glycerol 3-phosphate → 1,2-Diacyl-sn-glycerol (ditetradecanoyl, n-C14:0) + Phosphate  (periplasm)

16. Phospholipase A1 (phosphatidylethanolamine, n-C12:0) (periplasm) (PLIPA1E120pp)
   H2O + Phosphatidylethanolamine (didodecanoyl, n-C12:0) → 2-Acyl-sn-glycero-3-phosphoethanolamine (n-C12:0) + Dodecanoate (n-C12:0) + H+  (periplasm)

17. Phospholipase A1 (phosphatidylethanolamine, n-C14:0) (periplasm) (PLIPA1E140pp)
   H2O + Phosphatidylethanolamine (ditetradecanoyl, n-C14:0) → 2-Acyl-sn-glycero-3-phosphoethanolamine (n-C14:0) + H+ + Tetradecanoate (n-C14:0)  (periplasm)

18. Phospholipase A1 (phosphatidylethanolamine, n-C14:1) (periplasm) (PLIPA1E141pp)
   H2O + Phosphatidylethanolamine (ditetradec-7-enoyl, n-C14:1) → 2-Acyl-sn-glycero-3-phosphoethanolamine (n-C14:1) + H+ + Tetradecenoate (n-C14:1)  (periplasm)

19. Phospholipase A1 (phosphatidylethanolamine, n-C16:0) (periplasm) (PLIPA1E160pp), EC 3.1.1.32
   H2O + Phosphatidylethanolamine (dihexadecanoyl, n-C16:0) → 2-Acyl-sn-glycero-3-phosphoethanolamine (n-C16:0) + H+ + Hexadecanoate (n-C16:0)  (periplasm)

20. Phospholipase A1 (phosphatidylethanolamine, n-C16:1) (periplasm) (PLIPA1E161pp)
   H2O + Phosphatidylethanolamine (dihexadec-9enoyl, n-C16:1) → 2-Acyl-sn-glycero-3-phosphoethanolamine (n-C16:1) + H+ + Hexadecenoate (n-C16:1)  (periplasm)

21. Phospholipase A1 (phosphatidylethanolamine, n-C18:0) (periplasm) (PLIPA1E180pp), EC 3.1.1.32
   H2O + Phosphatidylethanolamine (dioctadecanoyl, n-C18:0) → 2-Acyl-sn-glycero-3-phosphoethanolamine (n-C18:0) + H+ + Octadecanoate (n-C18:0)  (periplasm)

22. Phospholipase A1 (phosphatidylethanolamine, n-C18:1) (periplasm) (PLIPA1E181pp)
   H2O + Phosphatidylethanolamine (dioctadec-11-enoyl, n-C18:1) → 2-Acyl-sn-glycero-3-phosphoethanolamine (n-C18:1) + H+ + Octadecenoate (n-C18:1)  (periplasm)

23. Phospholipase A1 (phosphatidylglycerol, n-C14:0) (periplasm) (PLIPA1G140pp)
   H2O + Phosphatidylglycerol (ditetradecanoyl, n-C14:0) → 2-Acyl-sn-glycero-3-phosphoglycerol (n-C14:0) + H+ + Tetradecanoate (n-C14:0)  (periplasm)

24. Phospholipase A1 (phosphatidylglycerol, n-C16:0) (periplasm) (PLIPA1G160pp)
   H2O + Phosphatidylglycerol (dihexadecanoyl, n-C16:0) → 2-Acyl-sn-glycero-3-phosphoglycerol (n-C16:0) + H+ + Hexadecanoate (n-C16:0)  (periplasm)

25. Phospholipase A1 (phosphatidylglycerol, n-C18:0) (periplasm) (PLIPA1G180pp)
   H2O + Phosphatidylglycerol (dioctadecanoyl, n-C18:0) → 2-Acyl-sn-glycero-3-phosphoglycerol (n-C18:0) + H+ + Octadecanoate (n-C18:0)  (periplasm)

Genes: EUBIFOR_RS09825, EUBIFOR_RS09860, EUBIFOR_RS06135, EUBIFOR_RS07240